A KEGG organism pathway
Organism: Ehrlichia chaffeensis Jax (Prokaryotes > Bacteria > Alphaproteobacteria > Ehrlichia)
The steps and any description are KEGG's general ones. This genome's genes are matched to them by orthology.

## Reaction sequence 1 (genes listed for only part of it)
1. GTP => Formamidopyrimidine nucleoside triphosphate. GTP + H2O <=> Formamidopyrimidine nucleoside triphosphate (R00428, EC 3.5.4.16). Catalysed by GTP cyclohydrolase IA: ECHJAX_0482.
2. Formamidopyrimidine nucleoside triphosphate => 2,5-Diaminopyrimidine nucleoside triphosphate. Formamidopyrimidine nucleoside triphosphate + H2O <=> 2,5-Diaminopyrimidine nucleoside triphosphate + Formate (R05046, EC 3.5.4.16). Catalysed by GTP cyclohydrolase IA: ECHJAX_0482.
3. 2,5-Diaminopyrimidine nucleoside triphosphate <=> 2,5-Diamino-6-(5'-triphosphoryl-3',4'-trihydroxy-2'-oxopentyl)-amino-4-oxopyrimidine (R05048, EC 3.5.4.16). Catalysed by GTP cyclohydrolase IA: ECHJAX_0482.
4. 2,5-Diamino-6-(5'-triphosphoryl-3',4'-trihydroxy-2'-oxopentyl)-amino-4-oxopyrimidine => 7,8-Dihydroneopterin 3'-triphosphate. 7,8-Dihydroneopterin 3'-triphosphate + H2O <=> 2,5-Diamino-6-(5'-triphosphoryl-3',4'-trihydroxy-2'-oxopentyl)-amino-4-oxopyrimidine (R04639, EC 3.5.4.16). Catalysed by GTP cyclohydrolase IA: ECHJAX_0482.
5. 7,8-Dihydroneopterin 3'-triphosphate => Dihydroneopterin phosphate. Reaction R04638. No gene is listed for this step.
6. Dihydroneopterin phosphate => 7,8-Dihydroneopterin. Reaction R04621. No gene is listed for this step.
7. 7,8-Dihydroneopterin => 6-(Hydroxymethyl)-7,8-dihydropterin. 7,8-Dihydroneopterin <=> Glycolaldehyde + 6-(Hydroxymethyl)-7,8-dihydropterin (R03504, EC 4.1.2.25). Catalysed by 7,8-dihydroneopterin aldolase/epimerase/oxygenase: ECHJAX_0491.
8. 6-(Hydroxymethyl)-7,8-dihydropterin => 6-Hydroxymethyl-7,8-dihydropterin diphosphate. ATP + 6-(Hydroxymethyl)-7,8-dihydropterin <=> AMP + 6-Hydroxymethyl-7,8-dihydropterin diphosphate (R03503, EC 2.7.6.3). Catalysed by 2-amino-4-hydroxy-6-hydroxymethyldihydropteridine diphosphokinase: folK (ECHJAX_0760).
9. From the product of step 7: 6-(Hydroxymethyl)-7,8-dihydropterin => Dihydropteroate. 6-(Hydroxymethyl)-7,8-dihydropterin + 4-Aminobenzoate <=> Dihydropteroate + H2O (R03066, EC 2.5.1.15). Catalysed by dihydropteroate synthase: folP (ECHJAX_0733).
10. From the product of step 8: 6-Hydroxymethyl-7,8-dihydropterin diphosphate => Dihydropteroate. 6-Hydroxymethyl-7,8-dihydropterin diphosphate + 4-Aminobenzoate <=> Diphosphate + Dihydropteroate (R03067, EC 2.5.1.15). Catalysed by dihydropteroate synthase: folP.
11. Dihydropteroate => Dihydrofolate. ATP + Dihydropteroate + L-Glutamate <=> ADP + Orthophosphate + Dihydrofolate (R02237, EC 6.3.2.12, 6.3.2.17). Catalysed by dihydrofolate synthase / folylpolyglutamate synthase: folC (ECHJAX_0433).
12. Dihydrofolate <=> Tetrahydrofolate. Reaction R00936 or R00939. No gene is listed for this step.

## Further reactions
GTP => 2,5-Diamino-6-(5-phospho-D-ribosylamino)pyrimidin-4(3H)-one. GTP + 4 H2O <=> Formate + 2,5-Diamino-6-(5-phospho-D-ribosylamino)pyrimidin-4(3H)-one + 2 Orthophosphate (R00425, EC 3.5.4.25). Catalysed by GTP cyclohydrolase II: ECHJAX_1032.
7,8-Dihydroneopterin => 7,8-Dihydroxanthopterin. 7,8-Dihydroneopterin + Oxygen <=> 7,8-Dihydroxanthopterin + Formate + Glycolaldehyde (R11037, EC 1.13.11.81). Catalysed by 7,8-dihydroneopterin aldolase/epimerase/oxygenase: ECHJAX_0491.
7,8-Dihydroneopterin <=> 7,8-Dihydromonapterin (R11073, EC 5.1.99.8). Catalysed by 7,8-dihydroneopterin aldolase/epimerase/oxygenase: ECHJAX_0491.
Tetrahydrofolate <=> THF-L-glutamate. ATP + Tetrahydrofolate + L-Glutamate <=> ADP + Orthophosphate + THF-L-glutamate (R00942, EC 6.3.2.17). Catalysed by dihydrofolate synthase / folylpolyglutamate synthase: folC.
7,8-Dihydrobiopterin => Tetrahydrobiopterin. Tetrahydrobiopterin + NADP+ <=> 7,8-Dihydrobiopterin + NADPH + H+ (R11765, EC 1.5.1.33). Catalysed by pteridine reductase: ECHJAX_0898.
Biopterin => Tetrahydrobiopterin. Tetrahydrobiopterin + 2 NADP+ <=> Biopterin + 2 NADPH + 2 H+ (R01812, EC 1.5.1.33). Catalysed by pteridine reductase: ECHJAX_0898.
Biopterin => 7,8-Dihydrobiopterin. 7,8-Dihydrobiopterin + NADP+ <=> Biopterin + NADPH + H+ (R12644, EC 1.5.1.33). Catalysed by pteridine reductase: ECHJAX_0898.
THF-polyglutamate <=> THF-polyglutamate. ATP + THF-polyglutamate(n) + L-Glutamate <=> ADP + Orthophosphate + THF-polyglutamate(n+1) (R04241, EC 6.3.2.17). Catalysed by dihydrofolate synthase / folylpolyglutamate synthase: folC.

## Compounds on the reference map, across all species
GTP; Tetrahydrofolate; 5-Phospho-alpha-D-ribose 1-diphosphate; 4-Hydroxybenzoate; Chorismate; Glycolaldehyde; Dihydrobiopterin; Tetrahydrobiopterin; Dihydrofolate; Folate; 4-Aminobenzoate; Sepiapterin; Dihydropteroate; 5,6,7,8-Tetrahydromethanopterin; 6-(Hydroxymethyl)-7,8-dihydropterin; 2,5-Diamino-6-(5-phospho-D-ribosylamino)pyrimidin-4(3H)-one; Pyrimidodiazepine; 7,8-Dihydrobiopterin; THF-polyglutamate; 6-Pyruvoyltetrahydropterin; 6-Lactoyl-5,6,7,8-tetrahydropterin; 6-Hydroxymethyl-7,8-dihydropterin diphosphate; 7,8-Dihydroneopterin; 7,8-Dihydroneopterin 3'-triphosphate; Formamidopyrimidine nucleoside triphosphate; 2,5-Diaminopyrimidine nucleoside triphosphate; Molybdopterin; Dihydroneopterin phosphate; Neopterin; 7,8-Dihydromethanopterin; 2,5-Diamino-6-(5'-triphosphoryl-3',4'-trihydroxy-2'-oxopentyl)-amino-4-oxopyrimidine; Biopterin; THF-L-glutamate; 4-Amino-4-deoxychorismate; 4a-Hydroxytetrahydrobiopterin; 7-Cyano-7-carbaguanine; 7-Aminomethyl-7-carbaguanine; Molybdoenzyme molybdenum cofactor; Precursor Z; Tetrahydrosarcinapterin; Adenylated molybdopterin; Guanylyl molybdenum cofactor; 6-Carboxy-5,6,7,8-tetrahydropterin; 7-Carboxy-7-carbaguanine; L-threo-Tetrahydrobiopterin; 4-(beta-D-Ribofuranosyl)aniline 5'-phosphate; N-[(7,8-Dihydropterin-6-yl)methyl]-4-(beta-D-ribofuranosyl)aniline 5'-phosphate; 7,8-Dihydroneopterin 2'-phosphate; 7,8-Dihydroneopterin 2',3'-cyclic phosphate; 5,6,7,8-Tetrahydromonapterin; 7,8-Dihydromonapterin; 7,8-Dihydroxanthopterin; 7,8-Dihydromonapterin 3'-triphosphate; 4-(beta-D-Ribofuranosyl)phenol 5'-phosphate; (8S)-3',8-Cyclo-7,8-dihydroguanosine 5'-triphosphate; Cytidylyl molybdenum cofactor; Thio-molybdenum cofactor; 6-(1'-Hydroxy-2'-oxopropyl)-tetrahydropterin

The pathway described above: Folate biosynthesis - Ehrlichia chaffeensis Jax
KEGG pathway echj00790
Class: Metabolism > Metabolism of cofactors and vitamins

## Related pathways
Purine metabolism; Phenylalanine, tyrosine and tryptophan biosynthesis; One carbon pool by folate; Methane metabolism
